A KEGG organism pathway
Organism: Pseudoalteromonas tetraodonis (Prokaryotes > Bacteria > other Gammaproteobacteria > Pseudoalteromonas) (part 2 of 3)
Genes are placed on KEGG's reference pathway by orthology. The organism may not use every step.

## Reaction sequence 14 (genes listed for only part of it)
Step 1: L-Aspartate <=> 4-Phospho-L-aspartate. Reaction R00480 (lysC, thrA, metL), as in step 1 of reaction sequence 10.
Step 2: 4-Phospho-L-aspartate <=> L-Aspartate 4-semialdehyde. Reaction R02291 (asd), as in step 2 of reaction sequence 10.
Step 3: L-Aspartate 4-semialdehyde <=> (2S,4S)-4-Hydroxy-2,3,4,5-tetrahydrodipicolinate. L-Aspartate 4-semialdehyde + Pyruvate <=> (2S,4S)-4-Hydroxy-2,3,4,5-tetrahydrodipicolinate + H2O (R10147, EC 4.3.3.7). Catalysed by 4-hydroxy-tetrahydrodipicolinate synthase: dapA (PTET_a0205), dapA (PTET_b0601).
Step 4: (2S,4S)-4-Hydroxy-2,3,4,5-tetrahydrodipicolinate <=> 2,3,4,5-Tetrahydrodipicolinate. 2,3,4,5-Tetrahydrodipicolinate + NAD+ + H2O <=> (2S,4S)-4-Hydroxy-2,3,4,5-tetrahydrodipicolinate + NADH + H+ (R04198, EC 1.17.1.8). Catalysed by 4-hydroxy-tetrahydrodipicolinate reductase: dapB (PTET_a2052). Alternatively: 2,3,4,5-Tetrahydrodipicolinate + NADP+ + H2O <=> (2S,4S)-4-Hydroxy-2,3,4,5-tetrahydrodipicolinate + NADPH + H+ (R04199, EC 1.17.1.8). Catalysed by 4-hydroxy-tetrahydrodipicolinate reductase: dapB.
Step 5: 2,3,4,5-Tetrahydrodipicolinate <=> LL-2,6-Diaminoheptanedioate. Reaction R07613. No gene is listed for this step.
Step 6: LL-2,6-Diaminoheptanedioate <=> meso-2,6-Diaminoheptanedioate (R02735, EC 5.1.1.7). Catalysed by diaminopimelate epimerase: dapF (PTET_a0103).
Step 7: meso-2,6-Diaminoheptanedioate <=> L-Lysine. meso-2,6-Diaminoheptanedioate <=> L-Lysine + CO2 (R00451, EC 4.1.1.20). Catalysed by diaminopimelate decarboxylase: lysA (PTET_a0104), lysA (PTET_a0203).

## Reaction sequence 15
Step 1: L-Valine <=> 3-Methyl-2-oxobutanoic acid. Reaction R01214 (ilvE), as in step 5 of reaction sequence 1.
Step 2: 3-Methyl-2-oxobutanoic acid <=> 2-Dehydropantoate. 5,10-Methylenetetrahydrofolate + 3-Methyl-2-oxobutanoic acid + H2O <=> Tetrahydrofolate + 2-Dehydropantoate (R01226, EC 2.1.2.11). Catalysed by 3-methyl-2-oxobutanoate hydroxymethyltransferase: panB (PTET_a2801).
Step 3: 2-Dehydropantoate <=> (R)-Pantoate. (R)-Pantoate + NADP+ <=> 2-Dehydropantoate + NADPH + H+ (R02472, EC 1.1.1.169). Catalysed by 2-dehydropantoate 2-reductase: panE (PTET_a0908).
Step 4: New starting compound: L-Aspartate <=> beta-Alanine. L-Aspartate <=> beta-Alanine + CO2 (R00489, EC 4.1.1.11). Catalysed by aspartate 1-decarboxylase: gadB (PTET_a0892).
Step 5: (R)-Pantoate + beta-Alanine <=> Pantothenate. ATP + (R)-Pantoate + beta-Alanine <=> AMP + Diphosphate + Pantothenate (R02473, EC 6.3.2.1). Catalysed by pantoate--beta-alanine ligase: panC (PTET_a2802).

## Reaction sequence 16 (genes listed for only part of it)
Step 1: Ammonia <=> L-Glutamine. ATP + L-Glutamate + Ammonia <=> ADP + Orthophosphate + L-Glutamine (R00253, EC 6.3.1.2). Catalysed by glutamine synthetase: glnA (PTET_a0188).
Step 2: L-Glutamine <=> Carbamoyl phosphate. 2 ATP + L-Glutamine + HCO3- + H2O <=> 2 ADP + Orthophosphate + L-Glutamate + Carbamoyl phosphate (R00575, EC 6.3.5.5). Catalysed by carbamoyl-phosphate synthase large subunit: carB (PTET_a2050); carbamoyl-phosphate synthase small subunit: carA (PTET_a2051).
Step 3: Carbamoyl phosphate <=> L-Citrulline. Carbamoyl phosphate + L-Ornithine <=> Orthophosphate + L-Citrulline (R01398, EC 2.1.3.3). Catalysed by ornithine carbamoyltransferase: argI (PTET_a0897).
Step 4: L-Citrulline <=> N-(L-Arginino)succinate. ATP + L-Citrulline + L-Aspartate <=> AMP + Diphosphate + N-(L-Arginino)succinate (R01954, EC 6.3.4.5). Catalysed by argininosuccinate synthase: argG (PTET_a0898).
Step 5: N-(L-Arginino)succinate <=> L-Arginine. N-(L-Arginino)succinate <=> Fumarate + L-Arginine (R01086, EC 4.3.2.1). Catalysed by argininosuccinate lyase / amino-acid N-acetyltransferase: argHA (PTET_a0899).
Step 6: L-Arginine <=> CO2 + Ammonia. Reaction R13308. No gene is listed for this step.

## Reaction sequence 17 (genes listed for only part of it)
Step 1: D-Glucose 1-phosphate <=> ADP-glucose. ATP + D-Glucose 1-phosphate <=> Diphosphate + ADP-glucose (R00948, EC 2.7.7.27). Catalysed by glucose-1-phosphate adenylyltransferase: glgC (PTET_b0638).
Step 2: ADP-glucose <=> Amylose. ADP-glucose + Amylose <=> ADP + Amylose (R02421, EC 2.4.1.21). Catalysed by starch synthase: glgA (PTET_b0639).
Step 3: Amylose <=> Starch (R02110, EC 2.4.1.18). Catalysed by 1,4-alpha-glucan branching enzyme: glgB (PTET_b0635).
Step 4: Starch <=> Maltodextrin. Starch + n H2O <=> (n+1) Maltodextrin (R11261, EC 3.2.1.68). Catalysed by isoamylase: treX (PTET_b0636).
Step 5: Maltodextrin <=> 1-alpha-D-[(1->4)-alpha-D-Glucosyl](n-1)-alpha-D-glucopyranoside. Reaction R01824. No gene is listed for this step.
Step 6: 1-alpha-D-[(1->4)-alpha-D-Glucosyl](n-1)-alpha-D-glucopyranoside <=> alpha,alpha-Trehalose. Reaction R11256. No gene is listed for this step.

## Reaction sequence 18
Step 1: Chorismate <=> Prephenate (R01715, EC 5.4.99.5). Catalysed by chorismate mutase / prephenate dehydratase: pheA (PTET_a1157); chorismate mutase / prephenate dehydrogenase: tyrA (PTET_a1155).
Step 2: Prephenate <=> Phenylpyruvate. Prephenate <=> Phenylpyruvate + H2O + CO2 (R01373, EC 4.2.1.51). Catalysed by chorismate mutase / prephenate dehydratase: pheA.
Step 3: Phenylpyruvate <=> L-Phenylalanine. L-Phenylalanine + 2-Oxoglutarate <=> Phenylpyruvate + L-Glutamate (R00694, EC 2.6.1.1, 2.6.1.9). Catalysed by aspartate aminotransferase: aspC (PTET_a1163); histidinol-phosphate aminotransferase: hisC.

## Reaction sequence 19 (genes listed for only part of it)
Step 1: Dimethylallyl diphosphate + Isopentenyl diphosphate <=> Geranyl diphosphate. Dimethylallyl diphosphate + Isopentenyl diphosphate <=> Diphosphate + Geranyl diphosphate (R01658, EC 2.5.1.1). Catalysed by farnesyl diphosphate synthase: ispA (PTET_a0769).
Step 2: Geranyl diphosphate + Isopentenyl diphosphate <=> trans,trans-Farnesyl diphosphate. Geranyl diphosphate + Isopentenyl diphosphate <=> Diphosphate + trans,trans-Farnesyl diphosphate (R02003, EC 2.5.1.10). Catalysed by farnesyl diphosphate synthase: ispA.
Step 3: trans,trans-Farnesyl diphosphate + Isopentenyl diphosphate <=> Geranylgeranyl diphosphate. Reaction R02061. No gene is listed for this step.

## Further reactions
* 3-Oxo-OPC8-CoA <=> OPC6-CoA. OPC6-CoA + Acetyl-CoA <=> CoA + 3-Oxo-OPC8-CoA (R07891, EC 2.3.1.16). Catalysed by acetyl-CoA acyltransferase: fadA (PTET_a0011), fadA (PTET_a1173).
* 3-Oxo-OPC6-CoA <=> OPC4-CoA. OPC4-CoA + Acetyl-CoA <=> CoA + 3-Oxo-OPC6-CoA (R07895, EC 2.3.1.16). Catalysed by acetyl-CoA acyltransferase: fadA.
* 3-Oxo-OPC4-CoA <=> (+)-7-Isojasmonic acid CoA. (+)-7-Isojasmonic acid CoA + Acetyl-CoA <=> CoA + 3-Oxo-OPC4-CoA (R07899, EC 2.3.1.16). Catalysed by acetyl-CoA acyltransferase: fadA.
* Acetyl-CoA <=> Acetoacetyl-CoA. 2 Acetyl-CoA <=> CoA + Acetoacetyl-CoA (R00238, EC 2.3.1.16, 2.3.1.9). Catalysed by acetyl-CoA C-acetyltransferase: atoB (PTET_a1739), atoB (PTET_a1817); acetyl-CoA acyltransferase: fadA.
* trans-Anhydromevalonate 5-phosphate <=> Isopentenyl phosphate. trans-Anhydromevalonate 5-phosphate <=> Isopentenyl phosphate + CO2 (R12895, EC 4.1.1.126). Catalysed by flavin prenyltransferase: ubiX.
* 1,4-Dihydroxy-2-naphthoyl-CoA <=> 1,4-Dihydroxy-2-naphthoate. 1,4-Dihydroxy-2-naphthoyl-CoA + H2O <=> 1,4-Dihydroxy-2-naphthoate + CoA (R07262, EC 3.1.2.28). Catalysed by 1,4-dihydroxy-2-naphthoyl-CoA hydrolase: PTET_a3350.
* 2-Phosphoglycolate <=> Glycolate. 2-Phosphoglycolate + H2O <=> Glycolate + Orthophosphate (R01334, EC 3.1.3.18). Catalysed by phosphoglycolate phosphatase: gph (PTET_a0332), gph (PTET_a1438).
* Hydrogen peroxide <=> Oxygen. 2 Hydrogen peroxide <=> Oxygen + 2 H2O (R00009, EC 1.11.1.6). Catalysed by catalase: katE (PTET_a0615), katE (PTET_b0697).
* Glycine <=> L-Serine. 5,10-Methylenetetrahydrofolate + Glycine + H2O <=> Tetrahydrofolate + L-Serine (R00945, EC 2.1.2.1). Catalysed by glycine hydroxymethyltransferase: glyA (PTET_a0757).
* Hydroxypyruvate <=> D-Glycerate. D-Glycerate + NAD+ <=> Hydroxypyruvate + NADH + H+ (R01388, EC 1.1.1.29, 1.1.1.81). Catalysed by glycerate dehydrogenase: hprA (PTET_a2969); glyoxylate/hydroxypyruvate reductase: ghrA (PTET_a1107).
* Hydroxypyruvate <=> D-Glycerate. D-Glycerate + NADP+ <=> Hydroxypyruvate + NADPH + H+ (R01392, EC 1.1.1.79, 1.1.1.81). Catalysed by glyoxylate/hydroxypyruvate reductase: ghrA.
* D-Glycerate <=> 3-Phospho-D-glycerate. ATP + D-Glycerate <=> ADP + 3-Phospho-D-glycerate (R01514, EC 2.7.1.31). Catalysed by D-glycerate 3-kinase: PTET_b0580.
* Glycine <=> Ammonia. Glycine + Tetrahydrofolate + NAD+ <=> 5,10-Methylenetetrahydrofolate + Ammonia + CO2 + NADH + H+ (R01221, EC 1.4.1.27). Catalysed by glycine cleavage system P protein (glycine dehydrogenase): gcvP (PTET_a0599); dihydrolipoyl dehydrogenase: pdhD (PTET_a2607), pdhD (PTET_a3087); glycine cleavage system T protein (aminomethyltransferase): gcvT (PTET_a0597); glycine cleavage system H protein: gcvH (PTET_a0598).
* Demethylmenaquinol <=> Menaquinol. Demethylmenaquinol + S-Adenosyl-L-methionine <=> Menaquinol + S-Adenosyl-L-homocysteine (R09736, EC 2.1.1.163). Catalysed by demethylmenaquinone methyltransferase / 2-methoxy-6-polyprenyl-1,4-benzoquinol methylase: ubiE.
* D-Mannose 6-phosphate <=> D-Mannose 1-phosphate (R01818, EC 5.4.2.8). Catalysed by phosphomannomutase: manB (PTET_a0493).
* D-Mannose 1-phosphate <=> GDP-mannose. GTP + D-Mannose 1-phosphate <=> Diphosphate + GDP-mannose (R00885, EC 2.7.7.13). Catalysed by mannose-1-phosphate guanylyltransferase: manC (PTET_a0492).
* L-Galactose <=> L-Galactono-1,4-lactone. L-Galactose + NAD+ <=> L-Galactono-1,4-lactone + NADH + H+ (R07675, EC 1.1.1.122). Catalysed by D-threo-aldose 1-dehydrogenase: PTET_a0451.
* Anthraniloyl-CoA <=> 2-Methylquinolin-4-ol. Anthraniloyl-CoA + 2 Malonyl-CoA <=> 2-Methylquinolin-4-ol + 3 CO2 + 3 CoA (R12049, EC 2.3.1.-). Catalysed by acyl carrier protein: acpP (PTET_a1445).
* Indoleglycerol phosphate <=> Indole. Indoleglycerol phosphate <=> Indole + D-Glyceraldehyde 3-phosphate (R02340, EC 4.2.1.20). Catalysed by tryptophan synthase alpha chain: trpA; tryptophan synthase beta chain: trpB.
* L-Methionine <=> S-Adenosyl-L-methionine. Orthophosphate + Diphosphate + S-Adenosyl-L-methionine <=> ATP + L-Methionine + H2O (R00177, EC 2.5.1.6). Catalysed by S-adenosylmethionine synthetase: metK (PTET_a2702).
* L-Tryptophan <=> 7-Chloro-L-tryptophan. L-Tryptophan + FADH2 + Cl- + Oxygen + H+ <=> 7-Chloro-L-tryptophan + FAD + 2 H2O (R09570, EC 1.14.19.9). Catalysed by tryptophan 7-halogenase: prnA (PTET_a1596), prnA (PTET_a2158).
* L-Arogenate <=> L-Phenylalanine. L-Arogenate <=> L-Phenylalanine + H2O + CO2 (R00691, EC 4.2.1.51). Catalysed by chorismate mutase / prephenate dehydratase: pheA.
* Cadaverine => N-Hydroxycadaverine. Cadaverine + FADH2 + Oxygen <=> N-Hydroxycadaverine + FAD + H2O (R13598, EC 1.14.13.-). Catalysed by putrescine/cadaverine/1,3-diaminopropane N-hydroxylase: iucD (PTET_b0027).
* L-Glutamate + L-Cysteine => gamma-L-Glutamyl-L-cysteine. ATP + L-Glutamate + L-Cysteine <=> ADP + Orthophosphate + gamma-L-Glutamyl-L-cysteine (R00894, EC 6.3.2.2). Catalysed by glutamate---cysteine ligase: gshA (PTET_a1142).
* trans,trans-Farnesyl diphosphate <=> di-trans,poly-cis-Undecaprenyl diphosphate. trans,trans-Farnesyl diphosphate + 8 Isopentenyl diphosphate <=> di-trans,poly-cis-Undecaprenyl diphosphate + 8 Diphosphate (R06447, EC 2.5.1.31). Catalysed by undecaprenyl diphosphate synthase: uppS (PTET_a2372).
* trans,trans-Farnesyl diphosphate <=> all-trans-Octaprenyl diphosphate. trans,trans-Farnesyl diphosphate + 5 Isopentenyl diphosphate <=> all-trans-Octaprenyl diphosphate + 5 Diphosphate (R09248, EC 2.5.1.90). Catalysed by octaprenyl-diphosphate synthase: ispB (PTET_a3078).
* Acyl-carrier protein + Malonyl-CoA <=> Malonyl-[acyl-carrier protein]. Malonyl-CoA + Acyl-carrier protein <=> CoA + Malonyl-[acyl-carrier protein] (R01626, EC 2.3.1.39). Catalysed by [acyl-carrier-protein] S-malonyltransferase: fabD (PTET_a1443).
* Acetyl-CoA <=> Malonyl-CoA. ATP + Acetyl-CoA + HCO3- <=> ADP + Orthophosphate + Malonyl-CoA (R00742, EC 6.4.1.2). Catalysed by acetyl-CoA carboxylase, biotin carboxylase subunit: accC (PTET_a3238); acetyl-CoA carboxylase carboxyl transferase subunit alpha: accA (PTET_a2353); acetyl-CoA carboxylase carboxyl transferase subunit beta: accD (PTET_a2439); acetyl-CoA carboxylase biotin carboxyl carrier protein: accB (PTET_a3240).
* Acetate <=> Acetyl-CoA. ATP + Acetate + CoA <=> AMP + Diphosphate + Acetyl-CoA (R00235, EC 6.2.1.1). Catalysed by acetyl-CoA synthetase: acs (PTET_a2672).
* Propanoyl-CoA + Acetyl-CoA <=> 2-Methylacetoacetyl-CoA. Propanoyl-CoA + Acetyl-CoA <=> CoA + 2-Methylacetoacetyl-CoA (R00927, EC 2.3.1.16). Catalysed by acetyl-CoA acyltransferase: fadA.
* cis-beta-D-Glucosyl-2-hydroxycinnamate <=> cis-2-Hydroxycinnamate. cis-beta-D-Glucosyl-2-hydroxycinnamate + H2O <=> cis-2-Hydroxycinnamate + D-Glucose (R04998, EC 3.2.1.21). Catalysed by beta-glucosidase: bglX (PTET_a0734), bglX (PTET_a2883); beta-glucosidase: bglB (PTET_a0732).
* Acetaldehyde <=> Acetate. Acetaldehyde + NADP+ + H2O <=> Acetate + NADPH + H+ (R00711, EC 1.2.1.-). Catalysed by aldehyde dehydrogenase: aldB (PTET_b0343).
* Malonyl-CoA <=> Dodecanoyl-[acyl-carrier protein]. Malonyl-CoA + Acetyl-CoA <=> Dodecanoyl-[acyl-carrier protein] (R11671). Catalysed by 3-oxoacyl-[acyl-carrier protein] reductase: fabG (PTET_a1444), fabG (PTET_a1747); [acyl-carrier-protein] S-malonyltransferase: fabD.
* L-Aspartate <=> Oxaloacetate. L-Aspartate + 2-Oxoglutarate <=> Oxaloacetate + L-Glutamate (R00355, EC 2.6.1.1). Catalysed by aspartate aminotransferase: aspC.
* Oxaloacetate <=> Phosphoenolpyruvate. ATP + Oxaloacetate <=> ADP + Phosphoenolpyruvate + CO2 (R00341, EC 4.1.1.49). Catalysed by phosphoenolpyruvate carboxykinase (ATP): pckA (PTET_a0780).
* Pyruvate <=> Phosphoenolpyruvate. ATP + Pyruvate + H2O <=> AMP + Phosphoenolpyruvate + Orthophosphate (R00199, EC 2.7.9.2). Catalysed by pyruvate, water dikinase: pps (PTET_b0777).
* Pyruvate <=> Phosphoenolpyruvate. ATP + Pyruvate <=> ADP + Phosphoenolpyruvate (R00200, EC 2.7.1.40). Catalysed by pyruvate kinase: pyk (PTET_a1670).
* Pyruvate <=> Acetyl-CoA. Pyruvate + CoA + NAD+ <=> Acetyl-CoA + CO2 + NADH + H+ (R00209, EC 1.2.1.104). Catalysed by pyruvate dehydrogenase E1 component: aceE (PTET_a3093); dihydrolipoyl dehydrogenase: pdhD; pyruvate dehydrogenase E2 component (dihydrolipoyllysine-residue acetyltransferase): pdhC (PTET_a3090).
* 4-Coumarate <=> 4-Hydroxystyrene. 4-Coumarate <=> 4-Hydroxystyrene + CO2 (R02952, EC 4.1.1.102). Catalysed by flavin prenyltransferase: ubiX.
* Sinapyl alcohol <=> Syringyl lignin (R03919, EC 1.11.1.21). Catalysed by catalase-peroxidase: katG (PTET_a2852), katG (PTET_b0118).
* Dopamine <=> 3,4-Dihydroxyphenylacetaldehyde. Dopamine + H2O + Oxygen <=> 3,4-Dihydroxyphenylacetaldehyde + Ammonia + Hydrogen peroxide (R04300, EC 1.4.3.4). Catalysed by monoamine oxidase: PTET_a1979.
* L-Tyrosine <=> 3-(4-Hydroxyphenyl)pyruvate. L-Tyrosine + 2-Oxoglutarate <=> 3-(4-Hydroxyphenyl)pyruvate + L-Glutamate (R00734, EC 2.6.1.1, 2.6.1.9). Catalysed by aspartate aminotransferase: aspC; histidinol-phosphate aminotransferase: hisC.
* Coniferyl alcohol <=> Guaiacyl lignin (R02596, EC 1.11.1.21). Catalysed by catalase-peroxidase: katG.
* 4-Coumaryl alcohol <=> p-Hydroxyphenyl lignin (R04007, EC 1.11.1.21). Catalysed by catalase-peroxidase: katG.
* Dimethylallyl diphosphate <=> tRNA containing 6-isopentenyladenosine. Dimethylallyl diphosphate + tRNA adenine <=> Diphosphate + tRNA containing 6-isopentenyladenosine (R01122, EC 2.5.1.75). Catalysed by tRNA dimethylallyltransferase: miaA (PTET_a3234).
* Dimethylallyl diphosphate <=> 1-Hydroxy-2-methyl-2-butenyl 4-diphosphate. Dimethylallyl diphosphate + 2 Oxidized ferredoxin + H2O <=> 1-Hydroxy-2-methyl-2-butenyl 4-diphosphate + 2 Reduced ferredoxin + 2 H+ (R08210, EC 1.17.7.4). Catalysed by 4-hydroxy-3-methylbut-2-en-1-yl diphosphate reductase: ispH.
* Menaquinone <=> Menaquinol. Menaquinone + H+ + NADH <=> Menaquinol + NAD+ (R02964, EC 1.6.5.2). Catalysed by NAD(P)H dehydrogenase (quinone): PTET_a1319, wrbA (PTET_a2172).
* Phylloquinol <=> Phylloquinone. Phylloquinone + NADH + H+ <=> Phylloquinol + NAD+ (R03816, EC 1.6.5.2). Catalysed by NAD(P)H dehydrogenase (quinone): PTET_a1319, wrbA.
* L-Valine <=> 3-Methyl-2-oxobutanoic acid. L-Valine + Pyruvate <=> 3-Methyl-2-oxobutanoic acid + L-Alanine (R01215, EC 2.6.1.66). Catalysed by valine--pyruvate aminotransferase: avtA (PTET_a1541); alanine-synthesizing transaminase: alaA (PTET_a1921).
* L-Valine <=> 3-Methyl-2-oxobutanoic acid. L-Valine + H2O + NAD+ <=> 3-Methyl-2-oxobutanoic acid + Ammonia + NADH + H+ (R01434, EC 1.4.1.9). Catalysed by leucine dehydrogenase: PTET_a2130.
* L-Isoleucine <=> (S)-3-Methyl-2-oxopentanoic acid. L-Isoleucine + NAD+ + H2O <=> (S)-3-Methyl-2-oxopentanoic acid + Ammonia + NADH + H+ (R02196, EC 1.4.1.9). Catalysed by leucine dehydrogenase: PTET_a2130.
* 2-Oxoglutarate <=> Succinyl-CoA. 2-Oxoglutarate + CoA + NAD+ <=> Succinyl-CoA + CO2 + NADH + H+ (R08549, EC 1.2.1.105). Catalysed by 2-oxoglutarate dehydrogenase E1 component: sucA (PTET_a1870); dihydrolipoyl dehydrogenase: pdhD; 2-oxoglutarate dehydrogenase E2 component (dihydrolipoamide succinyltransferase): sucB (PTET_a1869).
* L-Glutamate <=> 2-Oxoglutarate. 2 L-Glutamate + NADP+ <=> L-Glutamine + 2-Oxoglutarate + NADPH + H+ (R00114, EC 1.4.1.13). Catalysed by glutamate synthase (NADPH) large chain: gltB (PTET_a2067); glutamate synthase (NADPH) small chain: gltD (PTET_a2066).
* L-Glutamate <=> L-Glutamyl 5-phosphate. ATP + L-Glutamate <=> ADP + L-Glutamyl 5-phosphate (R00239, EC 2.7.2.11). Catalysed by glutamate 5-kinase: proB (PTET_a2765), proB (PTET_a3224).
* L-Glutamate <=> N-Acetyl-L-glutamate. Acetyl-CoA + L-Glutamate <=> CoA + N-Acetyl-L-glutamate (R00259, EC 2.3.1.1). Catalysed by argininosuccinate lyase / amino-acid N-acetyltransferase: argHA.
* N-Acetyl-L-glutamate <=> N-Acetyl-L-glutamate 5-phosphate. ATP + N-Acetyl-L-glutamate <=> ADP + N-Acetyl-L-glutamate 5-phosphate (R02649, EC 2.7.2.8). Catalysed by acetylglutamate kinase: argB (PTET_a0896).
* Links L-2,4-Diaminobutanoate and 1,3-Diaminopropane. L-2,4-Diaminobutanoate <=> 1,3-Diaminopropane + CO2 (R07650, EC 4.1.1.86). Catalysed by L-2,4-diaminobutyrate decarboxylase: PTET_b0026.
* Uroporphyrinogen I <=> Coproporphyrinogen I. Uroporphyrinogen I <=> Coproporphyrinogen I + 4 CO2 (R04972, EC 4.1.1.37). Catalysed by uroporphyrinogen decarboxylase: hemE.
* Heme <=> Heme O. Heme + H2O + trans,trans-Farnesyl diphosphate <=> Heme O + Diphosphate (R07411, EC 2.5.1.141). Catalysed by heme o synthase: cyoE (PTET_a0971), cyoE (PTET_a3338).
* Heme O <=> Heme A. Heme O + H2O + 2 Acceptor <=> Heme A + 2 Reduced acceptor (R07412, EC 1.17.99.9). Catalysed by heme a synthase: PTET_a3339.
* Heme <=> Biliverdin-IX-delta. Heme + 3 Reduced acceptor + 3 Oxygen <=> Biliverdin-IX-delta + CO + Fe2+ + 3 Acceptor + 3 H2O (R11816, EC 1.14.99.58). Catalysed by heme oxygenase (biliverdin-IX-beta and delta-forming): PTET_b0040.
* 3-Phospho-D-glycerate <=> 3-Phospho-D-glyceroyl phosphate. ATP + 3-Phospho-D-glycerate <=> ADP + 3-Phospho-D-glyceroyl phosphate (R01512, EC 2.7.2.3). Catalysed by phosphoglycerate kinase: pgk (PTET_a2810).
* 3-Phospho-D-glycerate <=> 3-Phosphonooxypyruvate. 3-Phospho-D-glycerate + NAD+ <=> 3-Phosphonooxypyruvate + NADH + H+ (R01513, EC 1.1.1.95). Catalysed by D-3-phosphoglycerate dehydrogenase / 2-oxoglutarate reductase: serA (PTET_a2708).
* L-Serine <=> Pyruvate. L-Serine <=> Pyruvate + Ammonia (R00220, EC 4.3.1.17, 4.3.1.19). Catalysed by L-serine dehydratase: sdaA (PTET_a2135); threonine dehydratase: ilvA (PTET_a0268).
* L-Serine <=> O-Phospho-L-serine. O-Phospho-L-serine + H2O <=> L-Serine + Orthophosphate (R00582, EC 3.1.3.3). Catalysed by phosphoserine phosphatase: serB (PTET_a2712).
* O-Phospho-L-serine <=> 3-Phosphonooxypyruvate. O-Phospho-L-serine + 2-Oxoglutarate <=> 3-Phosphonooxypyruvate + L-Glutamate (R04173, EC 2.6.1.52). Catalysed by phosphoserine aminotransferase: serC (PTET_a1695).
* L-Cystathionine <=> L-Homocysteine. L-Cystathionine + H2O <=> L-Homocysteine + Ammonia + Pyruvate (R01286, EC 4.4.1.13). Catalysed by cysteine-S-conjugate beta-lyase: metC (PTET_a1273).
* L-Homocysteine <=> L-Methionine. 5-Methyltetrahydrofolate + L-Homocysteine <=> Tetrahydrofolate + L-Methionine (R00946, EC 2.1.1.13). Catalysed by 5-methyltetrahydrofolate--homocysteine methyltransferase: PTET_a0987, metH (PTET_a0988).
* 2-(2'-Methylthio)ethylmalic acid <=> 3-(2'-Methylthio)ethylmalic acid (R08620, EC 4.2.1.170). Catalysed by 3-isopropylmalate/(R)-2-methylmalate dehydratase large subunit: leuC.
* 2-Oxo-5-methylthiopentanoic acid <=> Homomethionine. 2-Oxo-5-methylthiopentanoic acid + L-Amino acid <=> Homomethionine + 2-Oxo acid (R08622, EC 2.6.1.-). Catalysed by branched-chain amino acid aminotransferase: ilvE.
* L-Homocysteine <=> L-Methionine. 5-Methyltetrahydropteroyltri-L-glutamate + L-Homocysteine <=> Tetrahydropteroyltri-L-glutamate + L-Methionine (R04405, EC 2.1.1.14). Catalysed by 5-methyltetrahydropteroyltriglutamate--homocysteine methyltransferase: metE (PTET_b0018).
* 2-Phospho-D-glycerate <=> Phosphoenolpyruvate. 2-Phospho-D-glycerate <=> Phosphoenolpyruvate + H2O (R00658, EC 4.2.1.11). Catalysed by enolase 1/2/3: eno (PTET_a2630).
* 2-Phospho-D-glycerate <=> 3-Phospho-D-glycerate (R01518, EC 5.4.2.11, 5.4.2.12). Catalysed by 2,3-bisphosphoglycerate-dependent phosphoglycerate mutase: PTET_a2484; 2,3-bisphosphoglycerate-independent phosphoglycerate mutase: gpmI (PTET_a3119).
* Ammonia <=> L-Glutamine. L-Glutamine + H2O <=> L-Glutamate + Ammonia (R00256, EC 3.5.1.2, 6.3.5.5). Catalysed by glutaminase: glsA (PTET_a0848); carbamoyl-phosphate synthase large subunit: carB; carbamoyl-phosphate synthase small subunit: carA.
* L-Proline <=> (S)-1-Pyrroline-5-carboxylate. L-Proline + NAD+ <=> (S)-1-Pyrroline-5-carboxylate + NADH + H+ (R01248, EC 1.5.1.2). Catalysed by pyrroline-5-carboxylate reductase: proC (PTET_a2950).
* L-Proline <=> (S)-1-Pyrroline-5-carboxylate. L-Proline + NADP+ <=> (S)-1-Pyrroline-5-carboxylate + NADPH + H+ (R01251, EC 1.5.1.2). Catalysed by pyrroline-5-carboxylate reductase: proC.
* L-Proline <=> (S)-1-Pyrroline-5-carboxylate. L-Proline + Quinone <=> (S)-1-Pyrroline-5-carboxylate + Hydroquinone (R01253, EC 1.5.5.2). Catalysed by RHH-type transcriptional regulator, proline utilization regulon repressor / proline dehydrogenase / delta 1-pyrroline-5-carboxylate dehydrogenase: putA (PTET_a0924).
* ATP + Glycerol <=> ADP + sn-Glycerol 3-phosphate (R00847, EC 2.7.1.30). Catalysed by glycerol kinase: glpK (PTET_a0218).
* Links Triacylglycerol and 1,2-Diacyl-sn-glycerol. Triacylglycerol + H2O <=> 1,2-Diacyl-sn-glycerol + Fatty acid (R02250, EC 3.1.1.3). Catalysed by triacylglycerol lipase: PTET_a0994, PTET_b0308.
* CDP-diacylglycerol <=> Phosphatidylserine. CDP-diacylglycerol + L-Serine <=> CMP + Phosphatidylserine (R01800, EC 2.7.8.8). Catalysed by CDP-diacylglycerol---serine O-phosphatidyltransferase: pssA (PTET_a1518).
* Phosphatidylserine <=> Phosphatidylethanolamine. Phosphatidylserine <=> Phosphatidylethanolamine + CO2 (R02055, EC 4.1.1.65). Catalysed by phosphatidylserine decarboxylase: psd (PTET_a0399).
* Phosphatidate <=> CDP-diacylglycerol. CTP + Phosphatidate <=> Diphosphate + CDP-diacylglycerol (R01799, EC 2.7.7.41). Catalysed by phosphatidate cytidylyltransferase: cdsA (PTET_a2371).
* Phosphatidate <=> 1-Acyl-sn-glycerol 3-phosphate. Phosphatidate + CoA <=> 1-Acyl-sn-glycerol 3-phosphate + Acyl-CoA (R02241, EC 2.3.1.51). Catalysed by 1-acyl-sn-glycerol-3-phosphate acyltransferase: plsC (PTET_a2928).
* 1,2-Diacyl-sn-glycerol <=> Phosphatidate. ATP + 1,2-Diacyl-sn-glycerol <=> ADP + Phosphatidate (R02240, EC 2.7.1.107). Catalysed by diacylglycerol kinase (ATP): dgkA (PTET_a0262).
* Phosphatidylcholine <=> (9Z,12Z,15Z)-Octadecatrienoic acid. Phosphatidylcholine + H2O <=> 1-Acyl-sn-glycero-3-phosphocholine + (9Z,12Z,15Z)-Octadecatrienoic acid (R07859, EC 3.1.1.4). Catalysed by phospholipase A1/A2: pldA (PTET_a0201).
* Phosphatidylcholine <=> (9Z,12Z,15Z)-Octadecatrienoic acid. Phosphatidylcholine + H2O <=> 2-Acyl-sn-glycero-3-phosphocholine + (9Z,12Z,15Z)-Octadecatrienoic acid (R07860, EC 3.1.1.32). Catalysed by phospholipase A1/A2: pldA.
* ADP <=> ATP. ATP + NDP <=> ADP + Nucleoside triphosphate (R00331, EC 2.7.4.6). Catalysed by nucleoside-diphosphate kinase: ndk (PTET_b0231).

The pathway described above: Biosynthesis of secondary metabolites - Pseudoalteromonas tetraodonis
KEGG pathway ptd01110
